Glycine, serine, alanine, and threonine metabolism in Staphylococcus epidermidis NIH05001
Subsystem of AGORA2 Staphylococcus epidermidis NIH05001, a genome-scale metabolic model of Staphylococcus epidermidis NIH05001, version 2.01. It holds 22 reactions and 33 genes.

1. aspartate kinase, irreversible (ASPKi)
   L-aspartate + ATP -> 4-Phospho-L-aspartate + ADP  (cytosol)
   Genes: 979221.3.1047.peg or 979221.3.741.peg

2. aspartate-semialdehyde dehydrogenase (ASAD), EC 1.2.1.11
   L-Aspartate 4-semialdehyde + NADP+ + phosphate <-> 4-Phospho-L-aspartate + H+ + NADPH  (cytosol)
   Genes: 979221.3.1046_2.peg
   MetaNetX MNXR832

3. choline dehydrogenase (CHOLD), EC 1.1.1.-, 1.1.1.1
   Choline + NAD+ -> betaine aldehyde + H+ + NADH  (cytosol)
   Genes: HMPREF9973_RS04690 or (HMPREF9973_RS11915 or WP_002484496.1 or HMPREF9973_RS07740 or WP_000857159.1 or HMPREF9973_RS05615)
   Rhea 33054; KEGG R08557; MetaNetX MNXR96697

4. betaine-aldehyde dehydrogenase (BETALDHx), EC 1.2.1.8
   betaine aldehyde + H2O + NAD+ -> glycine betaine + 2 H+ + NADH  (cytosol)
   Genes: HMPREF9973_RS04685
   Rhea 15308; KEGG R02565; MetaNetX MNXR96237

5. betaine-aldehyde dehydrogenase (BETALDHy), EC 1.2.1.8
   betaine aldehyde + H2O + NADP+ -> glycine betaine + 2 H+ + NADPH  (cytosol)
   Genes: HMPREF9973_RS04685
   Rhea 30070; KEGG R02566; MetaNetX MNXR96238

6. glycerate dehydrogenase (GLYD), EC 1.1.1.29
   H+ + 3-hydroxypyruvate + NADH <-> D-glycerate + NAD+  (cytosol)
   Genes: (HMPREF9973_RS08875 or HMPREF9973_RS02990) or (HMPREF9973_RS08875 or HMPREF9973_RS02990) or WP_002477137.1 or (HMPREF9973_RS08875 or HMPREF9973_RS02990)
   MetaNetX MNXR2769

7. Glycerate dehydrogenase (NADP) (GLYDy), EC 1.1.1.79, 1.1.1.81
   H+ + 3-hydroxypyruvate + NADPH <-> D-glycerate + NADP+  (cytosol)
   Genes: (HMPREF9973_RS08875 or HMPREF9973_RS02990) or (HMPREF9973_RS02990 or HMPREF9973_RS08875)
   MetaNetX MNXR3016

8. homoserine dehydrogenase (NADH) (HSDx), EC 1.1.1.3
   L-homoserine + NAD+ <-> L-Aspartate 4-semialdehyde + H+ + NADH  (cytosol)
   Genes: 979221.3.740.peg
   MetaNetX MNXR3044

9. homoserine dehydrogenase (NADPH) (HSDy), EC 1.1.1.3
   L-homoserine + NADP+ <-> L-Aspartate 4-semialdehyde + H+ + NADPH  (cytosol)
   Genes: 979221.3.740.peg
   MetaNetX MNXR3045

10. homoserine kinase (HSK), EC 2.7.1.39
   ATP + L-homoserine -> ADP + H+ + O-phosphonato-L-homoserine(2-)  (cytosol)
   Genes: 979221.3.738_6.peg
   Rhea 13988; KEGG R01771; MetaNetX MNXR100737

11. Threonine Synthase (THRS), EC 4.2.3.1
   H2O + O-phosphonato-L-homoserine(2-) -> phosphate + L-threonine  (cytosol)
   Genes: 979221.3.739.peg
   KEGG R01466; MetaNetX MNXR104846

12. Threonine aldolase (THRAi)
   L-threonine -> Acetaldehyde + Glycine  (cytosol)
   Genes: 979221.3.216.peg

13. glycine-cleavage complex (GCCa), EC 1.4.4.2
   Glycine + H+ + Lipoylprotein -> S-Aminomethyldihydrolipoylprotein + CO2  (cytosol)
   Genes: HMPREF9973_RS09190 or HMPREF9973_RS09185
   MetaNetX MNXR55549

14. glycine cleavage complex (GCCb), EC 2.1.2.10
   S-Aminomethyldihydrolipoylprotein + 5,6,7,8-Tetrahydrofolate -> Dihydrolipolprotein + 5,10-Methylenetetrahydrofolate + Ammonium  (cytosol)
   Genes: (HMPREF9973_RS09180 and HMPREF9973_RS03185) or (purN [WP_001831672.1] or HMPREF9973_RS03875)
   MetaNetX MNXR82977

15. glycine-cleavage complex (GCCc), EC 1.8.1.4
   Dihydrolipolprotein + NAD+ -> H+ + Lipoylprotein + NADH  (cytosol)
   Genes: (HMPREF9973_RS00400 or WP_002504380.1) or (HMPREF9973_RS03185 and unknown gene) or (HMPREF9973_RS03185 and HMPREF9973_RS09190 and HMPREF9973_RS09185)
   MetaNetX MNXR2572

16. Glycine Hydroxymethyltransferase, Reversible (GHMT2r), EC 2.1.2.1
   L-serine + 5,6,7,8-Tetrahydrofolate <-> Glycine + H2O + 5,10-Methylenetetrahydrofolate  (cytosol)
   Genes: 979221.3.875.peg
   Rhea 15484; KEGG R00945; MetaNetX MNXR100142

17. L-threonine dehydrogenase (THRD), EC 1.1.1.103
   NAD+ + L-threonine -> L-2-amino-3-oxobutanoic acid + H+ + NADH  (cytosol)
   Genes: 979221.3.2181.peg
   MetaNetX MNXR69968

18. L-Threonine Deaminase (THRD_L), EC 4.3.1.19
   L-threonine -> 2-Oxobutanoate + Ammonium  (cytosol)
   Genes: 979221.3.1063_3.peg
   KEGG R00996; MetaNetX MNXR104714

19. 3-Phospho-D-glycerateNAD+ 2-oxidoreductase (PGCDr), EC 1.1.1.95
   3-Phospho-D-glycerate + NAD+ <-> 3-phosphonatooxypyruvate(3-) + H+ + NADH  (cytosol)
   Genes: 979221.3.2396.peg or 979221.3.2455.peg
   MetaNetX MNXR4184

20. Phosphoserine Transaminase (PSERT), EC 2.6.1.52
   3-phosphonatooxypyruvate(3-) + L-glutamate -> 2-Oxoglutarate + O-Phospho-L-serine  (cytosol)
   Genes: 979221.3.911_3.peg
   Rhea 14332; KEGG R04173; MetaNetX MNXR103225

21. Phosphoserine Phosphatase (L-Serine) (PSP_L), EC 3.1.3.3
   H2O + O-Phospho-L-serine -> phosphate + L-serine  (cytosol)
   Genes: 979221.3.913_4.peg
   Rhea 21211; KEGG R00582; MetaNetX MNXR103260

22. L-Serine hydro-lyase (adding homocysteine) (CYSTS2)
   Hydrogen sulfide + L-serine -> L-cysteine + H2O  (cytosol)
   Genes: HMPREF9973_RS02810
   MetaNetX MNXR35532